akk_GCF_018847015.1 (Zhangjyfree/fast-mic-manuscript): GDP-mannose biosynthesis
Organism: an organism or community that the file does not name
5 reactions and 2 genes.

- D-glucose-6-phosphate <-> D-fructose-6-phosphate in the cytosol. D-glucose-6-phosphate aldose-ketose-isomerase (EC 5.3.1.9), encoded by NZ_CP072018_1_2411. KEGG R00771; MetaNetX MNXR106678.
- beta-D-Glucose 6-phosphate <-> D-fructose-6-phosphate in the cytosol. beta-D-Glucose 6-phosphate ketol-isomerase (EC 5.3.1.9), encoded by NZ_CP072018_1_2411.
- D-mannose-6-phosphate <-> D-Mannose1-phosphate in the cytosol. D-Mannose 6-phosphate 1,6-phosphomutase (EC 5.4.2.8), encoded by NZ_CP072018_1_1777. KEGG R01818; MetaNetX MNXR101729.
- D-glucose-6-phosphate <-> beta-D-Glucose 6-phosphate in the cytosol. alpha-D-Glucose 6-phosphate ketol-isomerase (EC 5.3.1.9), encoded by NZ_CP072018_1_2411.
- 6-O-phosphonato-alpha-D-glucopyranose <-> 6-O-phosphonato-beta-D-fructofuranose in the cytosol. alpha-D-Glucose 6-phosphate ketol-isomerase (EC 5.3.1.9), encoded by NZ_CP072018_1_2411.